BiGGr 562_15191: Tyrosine, Tryptophan, and Phenylalanine Metabolism
Organism: Escherichia coli (genome 562.15191)
24 reactions and 24 genes.
The model file names no subsystems; reactions are grouped by the subsystem or pathway that their identifiers have in BiGG, VMH, KEGG or MetaCyc, so a group may be only a fragment of its pathway.

1. 3-deoxy-D-arabino-heptulosonate 7-phosphate synthetase (DDPA), EC 2.5.1.54
   D-erythrose 4-phosphate(2-) + H2O + phosphonatoenolpyruvate => 7-phospho-2-dehydro-3-deoxy-D-arabino-heptonate + phosphate  (cytosol)
   Genes: GHDKKOLI_02848 or GHDKKOLI_00813 or GHDKKOLI_01942
   Rhea 14717

2. 3-dehydroquinate synthase (DHQS), EC 4.2.3.4
   7-phospho-2-dehydro-3-deoxy-D-arabino-heptonate => 3-dehydroquinate + phosphate  (cytosol)
   Genes: GHDKKOLI_03697
   Rhea 21968

3. 3-dehydroquinate dehydratase, irreversible (DHQTi), EC 4.2.1.10
   3-dehydroquinate => 3-dehydroshikimate + H2O  (cytosol)
   Genes: GHDKKOLI_01929
   Rhea 21096

4. shikimate dehydrogenase (SHK3Dr), EC 1.1.1.25, 1.1.1.282
   3-dehydroshikimate + hydron + NADPH(4-) <=> NADP(3-) + shikimate  (cytosol)
   Genes: GHDKKOLI_03587 or GHDKKOLI_01928
   Rhea 17737

5. Quinate dehydrogenase (NADP) (QUINDHyi)
   NADP(3-) + (-)-quinic acid => 3-dehydroquinate + 2 hydron + NADPH(4-)  (cytosol)
   Genes: GHDKKOLI_01928
   Rhea 18425

6. indole-3-glycerol-phosphate synthase (IGPS), EC 4.1.1.48
   1-(2-carboxylatophenylamino)-1-deoxy-D-ribulose 5-phosphate(3-) + hydron => (1S,2R)-1-C-(indol-3-yl)glycerol 3-phosphate(2-) + CO2 + H2O  (cytosol)
   Genes: GHDKKOLI_01547
   Rhea 23476

7. tryptophan synthase (indoleglycerol phosphate) (TRPS3), EC 4.1.2.8, 4.2.1.20
   (1S,2R)-1-C-(indol-3-yl)glycerol 3-phosphate(2-) => glyceraldehyde 3-phosphate(2-) + 3H-indole  (cytosol)
   Genes: GHDKKOLI_01545 and GHDKKOLI_01546

8. Tryptophanase (L-tryptophan) (TRPAS2), EC 4.1.99.1
   H2O + L-tryptophan zwitterion <=> 3H-indole + ammonium + pyruvate  (cytosol)
   Genes: GHDKKOLI_04049

9. tryptophan synthase (indole) (TRPS2), EC 4.2.1.122, 4.2.1.20
   3H-indole + L-serine => H2O + L-tryptophan zwitterion  (cytosol)
   Genes: GHDKKOLI_01545 and GHDKKOLI_01546

10. tryptophan synthase (indoleglycerol phosphate) (TRPS1), EC 4.2.1.20
   (1S,2R)-1-C-(indol-3-yl)glycerol 3-phosphate(2-) + L-serine => glyceraldehyde 3-phosphate(2-) + H2O + L-tryptophan zwitterion  (cytosol)
   Genes: GHDKKOLI_01545 and GHDKKOLI_01546

11. prephenate dehydratase (PPNDH), EC 4.2.1.51, 4.2.1.91
   hydron + prephenate(2-) => CO2 + H2O + keto-phenylpyruvate  (cytosol)
   Genes: GHDKKOLI_02846

12. phenylalanine transaminase (PHETA1), EC 2.6.1.1, 2.6.1.5, 2.6.1.57
   2-oxoglutarate(2-) + L-phenylalanine zwitterion <=> L-glutamate(1-) + keto-phenylpyruvate  (cytosol)
   Genes: GHDKKOLI_04400 or GHDKKOLI_01087 or GHDKKOLI_04110
   Rhea 25152

13. tyrosine transaminase (TYRTA), EC 2.6.1.1, 2.6.1.5, 2.6.1.57
   2-oxoglutarate(2-) + L-tyrosine <=> 3-(4-hydroxyphenyl)pyruvate + L-glutamate(1-)  (cytosol)
   Genes: GHDKKOLI_04400 or GHDKKOLI_01087 or GHDKKOLI_04110
   Rhea 15093

14. shikimate kinase (SHKK), EC 2.7.1.71
   ATP(4-) + shikimate => ADP(3-) + hydron + 3-phosphonatoshikimate(3-)  (cytosol)
   Genes: GHDKKOLI_03698 or GHDKKOLI_00408
   Rhea 13121

15. 3-phosphoshikimate 1-carboxyvinyltransferase (PSCVT), EC 2.5.1.19
   phosphonatoenolpyruvate + 3-phosphonatoshikimate(3-) <=> 5-O-(1-carboxylatovinyl)-3-phosphonatoshikimate + phosphate  (cytosol)
   Genes: GHDKKOLI_01065
   Rhea 21256

16. chorismate synthase (CHORS), EC 4.2.3.5
   5-O-(1-carboxylatovinyl)-3-phosphonatoshikimate => chorismate(2-) + phosphate  (cytosol)
   Genes: GHDKKOLI_02600
   Rhea 21020

17. anthranilate synthase (ANS), EC 4.1.3.27
   chorismate(2-) + L-glutamine => anthranilate + L-glutamate(1-) + hydron + pyruvate  (cytosol)
   Genes: GHDKKOLI_01548 and GHDKKOLI_01549
   Rhea 21732

18. anthranilate phosphoribosyltransferase (ANPRT), EC 2.4.2.18
   anthranilate + 5-O-phosphonato-alpha-D-ribofuranosyl diphosphate(5-) => diphosphate(3-) + N-(5-phosphonato-beta-D-ribosyl)anthranilate  (cytosol)
   Genes: GHDKKOLI_01548
   Rhea 11768

19. phosphoribosylanthranilate isomerase (irreversible) (PRAIi), EC 5.3.1.24
   N-(5-phosphonato-beta-D-ribosyl)anthranilate => 1-(2-carboxylatophenylamino)-1-deoxy-D-ribulose 5-phosphate(3-)  (cytosol)
   Genes: GHDKKOLI_01547
   Rhea 21540

20. acetyl-CoA:anthranilate acetyltransferase (ACANTHAT)
   acetyl-CoA(4-) + anthranilate => N-acetylanthranilate + coenzyme A(4-)  (cytosol)
   Genes: GHDKKOLI_01721
   Rhea 28550

21. chorismate mutase (CHORM), EC 5.4.99.5
   chorismate(2-) => prephenate(2-)  (cytosol)
   Genes: GHDKKOLI_02846 or GHDKKOLI_02847

22. prephenate dehydrogenase (PPND), EC 1.3.1.12
   NAD(1-) + prephenate(2-) => 3-(4-hydroxyphenyl)pyruvate + CO2 + NADH(2-)  (cytosol)
   Genes: GHDKKOLI_02847

23. phospho-L-tyrosine phosphatase (periplasmic) (TYRPpp)
   H2O + O(4)-phosphonatotyrosine(2-) => phosphate + L-tyrosine  (periplasm)
   Genes: GHDKKOLI_04402

24. Quinate dehydrogenase (QUINDH), EC 1.1.1.24, 1.1.1.282
   NAD(1-) + (-)-quinic acid => 3-dehydroquinate + 2 hydron + NADH(2-)  (cytosol)
   Genes: GHDKKOLI_01928
   Rhea 22364